One subsystem of AGORA2 Escherichia coli KTE147, a genome-scale metabolic model of Escherichia coli KTE147, version 2.01: 34 reactions and 41 genes.

1. 3-hydroxycinnamate hydroxylase, EC 1.14.13.-
   3-hydroxycinnamic acid + H+ + NADH + O2 => 2,3-dihydroxicinnamic acid + H2O + NAD+  (cytosol)
   Genes: A313_RS05300
   MetaNetX MNXR156

2. 2,3-dihydroxycinnamate 1,2-dioxygenase, EC 1.13.11.16
   2,3-dihydroxicinnamic acid + O2 => H+ + 2-hydroxy-6-ketononatrienedioate  (cytosol)
   Genes: A313_RS05295
   MetaNetX MNXR1547

3. 2-hydroxy-6-ketononotrienedioate hydrolase, EC 3.7.1.14
   H2O + 2-hydroxy-6-ketononatrienedioate => Fumarate + H+ + 2-Oxopent-4-enoate  (cytosol)
   Genes: A313_RS05290
   MetaNetX MNXR79300

4. 2-oxopent-4-enoate hydratase, EC 4.2.1.80
   H2O + 2-Oxopent-4-enoate => 4-Hydroxy-2-oxopentanoate  (cytosol)
   Genes: WP_000160745.1 or A313_RS05285
   MetaNetX MNXR69594

5. 4-hydroxy-2-oxopentanoate aldolase, EC 4.1.3.39
   4-Hydroxy-2-oxopentanoate => Acetaldehyde + Pyruvate  (cytosol)
   Genes: (WP_001013499.1 or A313_RS05275) or (A313_RS05275 or WP_001013499.1)
   MetaNetX MNXR2997

6. 3-(3-hydroxy-phenyl)propionate hydroxylase, EC 1.14.13.-
   3-(3-hydroxy-phenyl)propionate + H+ + NADH + O2 => 3-(2,3-Dihydroxyphenyl)propanoate + H2O + NAD+  (cytosol)
   Genes: A313_RS05300
   MetaNetX MNXR162

7. 2,3-dihydroxypheylpropionate 1,2-dioxygenase, EC 1.13.11.16
   3-(2,3-Dihydroxyphenyl)propanoate + O2 => H+ + 2-Hydroxy-6-oxonona-2,4-diene-1,9-dioate  (cytosol)
   Genes: A313_RS05295
   MetaNetX MNXR75896

8. 2-hydroxy-6-ketonona-2,4-dienedioic acid hydrolase, EC 3.7.1.-
   H2O + 2-Hydroxy-6-oxonona-2,4-diene-1,9-dioate => H+ + 2-Oxopent-4-enoate + Succinate  (cytosol)
   Genes: A313_RS05290
   MetaNetX MNXR71753

9. 3-deoxy-D-arabino-heptulosonate 7-phosphate synthetase, EC 4.1.2.15
   D-Erythrose 4-phosphate + H2O + Phosphoenolpyruvate => 2-Dehydro-3-deoxy-D-arabino-heptonate 7-phosphate + phosphate  (cytosol)
   Genes: unknown genes and (A313_RS16155 or A313_RS20305 or A313_RS03530)
   MetaNetX MNXR1486

10. 3-dehydroquinate synthase, EC 4.2.3.4
   2-Dehydro-3-deoxy-D-arabino-heptonate 7-phosphate => 3-Dehydroquinate + phosphate  (cytosol)
   Genes: WP_000439839.1 or A313_RS12345
   MetaNetX MNXR1594

11. 3-dehydroquinate dehydratase, irreversible, EC 4.2.1.10
   3-Dehydroquinate => 3-Dehydroshikimate + H2O  (cytosol)
   Genes: A313_RS20360
   MetaNetX MNXR55233

12. shikimate dehydrogenase, EC 1.1.1.25
   3-Dehydroshikimate + H+ + NADPH <=> NADP+ + Shikimate  (cytosol)
   Genes: A313_RS12885 or A313_RS20365 or WP_000451231.1 or WP_000383471.1
   MetaNetX MNXR55917

13. shikimate:NAD+ 3-oxidoreductase
   NAD+ + Shikimate <=> 3-Dehydroshikimate + H+ + NADH  (cytosol)
   Genes: WP_000383471.1

14. shikimate kinase, EC 2.7.1.71
   ATP + Shikimate => ADP + H+ + Shikimate 5-phosphate  (cytosol)
   Genes: 1182726.3.2198_1.peg
   MetaNetX MNXR4842

15. 3-phosphoshikimate 1-carboxyvinyltransferase, EC 2.5.1.19
   Phosphoenolpyruvate + Shikimate 5-phosphate <=> 5-O-(1-Carboxyvinyl)-3-phosphoshikimate + phosphate  (cytosol)
   Genes: 1182726.3.4212_6.peg
   MetaNetX MNXR4464

16. chorismate synthase, EC 4.2.3.5
   5-O-(1-Carboxyvinyl)-3-phosphoshikimate => chorismate + phosphate  (cytosol)
   Genes: 1182726.3.1145.peg
   MetaNetX MNXR1160

17. chorismate mutase, EC 5.4.99.5
   chorismate => Prephenate  (cytosol)
   Genes: 1182726.3.1396_10_13.peg or 1182726.3.1397_10_23.peg or 1182726.3.3794_10.peg
   MetaNetX MNXR1159

18. L-arogenate aminotransferase
   L-Arogenate + 2-Oxoglutarate <=> L-glutamate + Prephenate  (cytosol)
   Genes: WP_001309772.1 or A313_RS13815

19. Phenylalanine Transaminase, EC 2.6.1.1, 2.6.1.42, 2.6.1.5, 2.6.1.57, 2.6.1.58, 2.6.1.9
   2-Oxoglutarate + L-phenylalanine <=> L-glutamate + keto-phenylpyruvate  (cytosol)
   Genes: 1182726.3.263_21.peg or 1182726.3.2904_16.peg or 1182726.3.3183_21.peg or 1182726.3.4232_21.peg or 1182726.3.845_20.peg
   Rhea 25155; KEGG R00694; MetaNetX MNXR102631

20. L-arogenate:2-oxoglutarate aminotransferase, EC 2.6.1.57
   L-Arogenate + Oxaloacetate <=> L-aspartate + Prephenate  (cytosol)
   Genes: 1182726.3.263_21.peg or 1182726.3.2904_16.peg or 1182726.3.3183_21.peg or 1182726.3.4232_21.peg or 1182726.3.845_20.peg
   MetaNetX MNXR8691

21. prephenate dehydratase, EC 4.2.1.51
   H+ + Prephenate => CO2 + H2O + keto-phenylpyruvate  (cytosol)
   Genes: 1182726.3.1396_10_13.peg
   MetaNetX MNXR4404

22. L-quinate:NADP+ 3-oxidoreductase
   NADP+ + Quinate <=> 3-Dehydroquinate + H+ + NADPH  (cytosol)
   Genes: WP_000383471.1

23. Quinate:NAD+ 5-oxidoreductase
   NAD+ + Quinate <=> 3-Dehydroquinate + H+ + NADH  (cytosol)
   Genes: WP_000383471.1

24. Melilotate 3-monooxygenase, EC 1.14.13.4
   H+ + Melilotate + NADH + O2 => 3-(2,3-Dihydroxyphenyl)propanoate + H2O + NAD+  (cytosol)
   Genes: A313_RS05300
   MetaNetX MNXR7422

25. L-Phenylalanine Carboxy-Lyase, EC 4.1.1.28, 4.1.1.53
   H+ + L-phenylalanine => CO2 + 2-phenylethanamine  (cytosol)
   Genes: A313_RS09460 or WP_001005578.1
   Rhea 19720; KEGG R00699; MetaNetX MNXR102650

26. Phenylpropanoate Dioxygenase, EC 1.14.12.19
   H+ + NADH + O2 + Phenylpropanoate => cis-3-(3-carboxyethyl)-3,5-cyclohexadiene-1,2-diol + NAD+  (cytosol)
   Genes: A313_RS16455 or A313_RS16450 or (A313_RS16435 and A313_RS16445)
   MetaNetX MNXR4410

27. 2,3-dihydroxyphenylpropionate dehydrogenase, EC 1.3.1.87
   cis-3-(3-carboxyethyl)-3,5-cyclohexadiene-1,2-diol + NAD+ => 3-(2,3-Dihydroxyphenyl)propanoate + H+ + NADH  (cytosol)
   Genes: A313_RS16440
   MetaNetX MNXR1582

28. L-Phenylalanine ammonia-lyase
   L-phenylalanine <=> trans-Cinnamate + Ammonium  (cytosol)
   Genes: A313_RS25860 or WP_001316209.1

29. Cinnamate dioxygenase, EC 1.14.12.19, 1.14.12.-
   trans-Cinnamate + H+ + NADH + O2 => cis-3-(3-carboxyethenyl)-3,5-cyclohexadiene-1,2-diol + NAD+  (cytosol)
   Genes: A313_RS16455 or A313_RS16450
   MetaNetX MNXR1169

30. 2,3-dihydroxycinnamate dehydrogenase, EC 1.3.1.87
   cis-3-(3-carboxyethenyl)-3,5-cyclohexadiene-1,2-diol + NAD+ => 2,3-dihydroxicinnamic acid + H+ + NADH  (cytosol)
   Genes: A313_RS16440
   MetaNetX MNXR1546

31. Phenylacetaldehyde:NAD+ Oxidoreductase Phenylalanine Metabolism Styrene Degradation, EC 1.2.1.5
   H2O + NAD+ + phenylacetaldehyde => 2 H+ + NADH + phenylacetate  (cytosol)
   Genes: A313_RS21745
   MetaNetX MNXR652

32. Phenylacetate Coenzyme A Ligase, EC 6.2.1.30
   ATP + CoA + phenylacetate => AMP + phenylacetyl-CoA(4-) + Diphosphate  (cytosol)
   Genes: A313_RS21680
   Rhea 20959; KEGG R02539; MetaNetX MNXR102315

33. predicted multicomponent oxygenase/reductase subunit for phenylacetic acid degradation, EC 1.14.13.149
   H2O + O2 + phenylacetyl-CoA(4-) => cis-dihydrodiol derivative of phenylacetyl-CoA  (cytosol)

34. Beta-ketoadipyl-CoA thiolase, EC 2.3.1.16
   CoA + cis-dihydrodiol derivative of phenylacetyl-CoA + H2O => Acetyl-CoA + 3-hydroxyadipyl-CoA  (cytosol)

Subsystem: Phenylalanine metabolism